beta-Lactam resistance - Francisella tularensis subsp. holarctica PHIT-FT049
KEGG pathway fto01501
Organism: Francisella tularensis subsp. holarctica PHIT-FT049 (Prokaryotes > Bacteria > other Gammaproteobacteria > Francisella)
Genes are placed on KEGG's reference pathway by orthology. The organism may not use every step.
Class: Human Diseases > Drug resistance: antimicrobial

The beta-lactam antibiotics are the most widely used group of antibiotics, which exert their effect by interfering with the structural crosslinking of peptidoglycans in bacterial cell walls. Over the past decades, a rapid increase in the number of beta-lactam-resistant clinical isolates is observed. Bacterial resistance to beta-lactam antibiotics can be achieved by any of the following strategies: producing inactivating enzymes called beta-lactamases, altering the beta-lactam targets of penicillin-binding proteins (PBPs), reducing transport of beta-lactams into the periplasmic space via changes in porins, and using the mechanisms for exclusion of beta-lactams by way of efflux pumps. Resistance may result from intrinsic properties of organisms, through gene mutations, and through plasmid- and transposon-specified genes.

## Interactions and regulation (reference wiring, genes placed by orthology)
Key: -> activation, -| inhibition, => induced expression, =| repressed expression, --- binding, -+- dissociation, ..> indirect effect, -/- lost interaction, ... state change.
X557_04635 [penP]/X557_04995 [penP] -| beta-Lactam antibiotics
beta-Lactam antibiotics -| X557_07930 [ftsI]; the complex of X557_08595 [acrA] + X557_09585 [tolC]/X557_03685 [oprM]
beta-Lactam antibiotics -> X557_09230 [ampG]; X557_08510 [oppA] (indirect effect)
X557_08510 [oppA] -> X557_06650 [nagZ] (indirect effect)
X557_09230 [ampG] -> X557_06650 [nagZ] (indirect effect)

## Genes
X557_09230: major facilitator transporter [K08218]
X557_06650: beta-glucosidase [K01207; EC 3.2.1.52]
X557_08510: peptide ABC transporter substrate-binding protein [K15580]
X557_04635: beta-lactamase [K17836; EC 3.5.2.6]
X557_04995: beta-lactamase [K17836; EC 3.5.2.6]
X557_08595: RND transporter [K03585]
X557_08600: acriflavine resistance protein
X557_03685: transporter [K18139]
X557_09585: membrane protein [K12340]
X557_07930: cell division protein [K03587; EC 3.4.16.4]
